Pathway: Metabolic pathways - Pseudoalteromonas rubra (part 8 of 8)
KEGG pathway prr01100
Organism: Pseudoalteromonas rubra (Prokaryotes > Bacteria > other Gammaproteobacteria > Pseudoalteromonas)
Projected from a reference pathway through KEGG orthologs, so not all of it need apply to this organism.

[Further reactions]
3-D-Glucosyl-1,2-diacylglycerol <=> Diglucosyldiacylglycerol. 3-D-Glucosyl-1,2-diacylglycerol + UDP-glucose <=> Diglucosyldiacylglycerol + UDP (R04377, EC 2.4.1.315). Catalysed by processive 1,2-diacylglycerol beta-glucosyltransferase: AT705_22950.
N-Acetyl-D-glucosamine 6-phosphate <=> D-Glucosamine 6-phosphate. N-Acetyl-D-glucosamine 6-phosphate + H2O <=> D-Glucosamine 6-phosphate + Acetate (R02059, EC 3.5.1.25). Catalysed by N-acetylglucosamine-6-phosphate deacetylase: AT705_01500.
3-(Methylthio)propanoate <=> 1,2-Dihydroxy-5-(methylthio)pent-1-en-3-one. 1,2-Dihydroxy-5-(methylthio)pent-1-en-3-one + Oxygen <=> 3-(Methylthio)propanoate + Formate + CO (R07363, EC 1.13.11.53). Catalysed by 1,2-dihydroxy-3-keto-5-methylthiopentene dioxygenase: AT705_11405.
Phytic acid <=> D-myo-Inositol 1,2,4,5,6-pentakisphosphate. Phytic acid + H2O <=> D-myo-Inositol 1,2,4,5,6-pentakisphosphate + Orthophosphate (R03371, EC 3.1.3.8). Catalysed by 3-phytase: AT705_22860.
Globotriaosylceramide <=> Globoside. H2O + Globoside <=> N-Acetyl-D-galactosamine + Globotriaosylceramide (R05963, EC 3.2.1.52). Catalysed by hexosaminidase: AT705_08170, AT705_10025, AT705_23940.
GM3 <=> GM2. GM2 + H2O <=> GM3 + N-Acetyl-D-galactosamine (R06004, EC 3.2.1.52). Catalysed by hexosaminidase: AT705_08170, AT705_10025, AT705_23940.
CDP-diacylglycerol <=> Phosphatidylglycerophosphate. CDP-diacylglycerol + sn-Glycerol 3-phosphate <=> CMP + Phosphatidylglycerophosphate (R01801, EC 2.7.8.5). Catalysed by CDP-diacylglycerol---glycerol-3-phosphate 3-phosphatidyltransferase: AT705_00465.
Phosphatidylglycerophosphate <=> Phosphatidylglycerol. Phosphatidylglycerophosphate + H2O <=> Phosphatidylglycerol + Orthophosphate (R02029, EC 3.1.3.27). Catalysed by phosphatidylglycerophosphatase A: AT705_07365.
D-Glucose 6-phosphate <=> D-Glucose. ATP + D-Glucose <=> ADP + D-Glucose 6-phosphate (R00299, EC 2.7.1.2). Catalysed by glucokinase: AT705_01415; glucokinase: AT705_23935.
D-Glucose 6-phosphate <=> D-Fructose 6-phosphate (R00771, EC 5.3.1.9). Catalysed by glucose-6-phosphate isomerase: pgi.
Lactosylceramide sulfate <=> Gangliotriaosylceramide-II3 sulfate. Gangliotriaosylceramide-II3 sulfate + H2O <=> Lactosylceramide sulfate + N-Acetyl-D-galactosamine (R12963, EC 3.2.1.52). Catalysed by hexosaminidase: AT705_08170, AT705_10025, AT705_23940.
Glutathione <=> Cys-Gly. Glutathione + H2O <=> Cys-Gly + L-Glutamate (R00494, EC 3.4.19.13). Catalysed by gamma-glutamyltranspeptidase / glutathione hydrolase: AT705_02835.
Cys-Gly <=> Glycine + L-Cysteine. Cys-Gly + H2O <=> L-Cysteine + Glycine (R00899, EC 3.4.11.1, 3.4.11.2, 3.4.11.23, 3.4.13.-). Catalysed by leucyl aminopeptidase: AT705_01390, AT705_07465, AT705_15260, AT705_21370; aminopeptidase N: pepN (AT705_01895); dipeptidase D: AT705_21405; PepB aminopeptidase: AT705_09335.
Glutathione <=> (5-L-Glutamyl)-L-amino acid. Glutathione + L-Amino acid <=> Cys-Gly + (5-L-Glutamyl)-L-amino acid (R01262, EC 2.3.2.2). Catalysed by gamma-glutamyltranspeptidase / glutathione hydrolase: AT705_02835.
Glutathione <=> R-S-Glutathione. RX + Glutathione <=> Halide + R-S-Glutathione (R03522, EC 2.5.1.18). Catalysed by glutathione S-transferase: AT705_08295, AT705_08830, AT705_16665, AT705_21680, AT705_22820, AT705_22915.
R-S-Glutathione <=> R-S-Cysteinylglycine. R-S-Glutathione + H2O <=> R-S-Cysteinylglycine + L-Glutamate (R03916, EC 2.3.2.2). Catalysed by gamma-glutamyltranspeptidase / glutathione hydrolase: AT705_02835.
R-S-Cysteinylglycine <=> S-Substituted L-cysteine. R-S-Cysteinylglycine + H2O <=> S-Substituted L-cysteine + Glycine (R04951, EC 3.4.11.1, 3.4.11.2, 3.4.11.23, 3.4.13.-). Catalysed by leucyl aminopeptidase: AT705_01390, AT705_07465, AT705_15260, AT705_21370; aminopeptidase N: pepN; dipeptidase D: AT705_21405; PepB aminopeptidase: AT705_09335.
Glutathione disulfide <=> Glutathione. 2 Glutathione + NADP+ <=> Glutathione disulfide + NADPH + H+ (R00115, EC 1.8.1.7). Catalysed by glutathione reductase (NADPH): AT705_15200.
Glutathione disulfide <=> Glutathione. Hydrogen peroxide + 2 Glutathione <=> Glutathione disulfide + 2 H2O (R00274, EC 1.11.1.9). Catalysed by glutathione peroxidase: AT705_01640, AT705_04425, AT705_08820, AT705_15010.
Glutathione disulfide <=> Glutathione. 2 Glutathione + ROOH <=> Glutathione disulfide + H2O + ROH (R12578, EC 1.11.1.27). Catalysed by glutathione-dependent peroxiredoxin: AT705_22730; glutaredoxin/glutathione-dependent peroxiredoxin: AT705_02965.
Peptide <=> L-Proline. Peptide + H2O <=> L-Proline + Peptide (R00135, EC 3.4.11.5). Catalysed by proline iminopeptidase: AT705_10635.
4-Hydroxy-2-oxoglutarate <=> Glyoxylate. 4-Hydroxy-2-oxoglutarate <=> Pyruvate + Glyoxylate (R00470, EC 4.1.3.42). Catalysed by 2-dehydro-3-deoxyphosphogluconate aldolase / (4S)-4-hydroxy-2-oxoglutarate aldolase: AT705_01430.
L-Asparagine <=> L-Aspartate. L-Asparagine + H2O <=> L-Aspartate + Ammonia (R00485, EC 3.5.1.1). Catalysed by L-asparaginase: ansA (AT705_03405); L-asparaginase / beta-aspartyl-peptidase: AT705_04665.
L-Asparagine <=> L-Aspartate. ATP + L-Aspartate + L-Glutamine + H2O <=> AMP + Diphosphate + L-Asparagine + L-Glutamate (R00578, EC 6.3.5.4). Catalysed by asparagine synthase (glutamine-hydrolysing): asnB (AT705_01360).
ITP <=> IDP. ITP + H2O <=> IDP + Orthophosphate (R00719, EC 3.6.1.73). Catalysed by inosine/xanthosine triphosphatase: AT705_10275.
ITP <=> IMP. ITP + H2O <=> IMP + Diphosphate (R00720, EC 3.6.1.66). Catalysed by XTP/dITP diphosphohydrolase: AT705_15395; nucleoside triphosphate diphosphatase: mazG.
ITP <=> IDP. ATP + IDP <=> ADP + ITP (R00722, EC 2.7.4.6). Catalysed by nucleoside-diphosphate kinase: AT705_08885.
Ethanol <=> Acetaldehyde. Ethanol + NAD+ <=> Acetaldehyde + NADH + H+ (R00754, EC 1.1.1.1). Catalysed by S-(hydroxymethyl)glutathione dehydrogenase / alcohol dehydrogenase: AT705_01200, AT705_18625; alcohol dehydrogenase, propanol-preferring: AT705_21005.
ADP-ribose <=> D-Ribose 5-phosphate. ADP-ribose + H2O <=> AMP + D-Ribose 5-phosphate (R01054, EC 3.6.1.13, 3.6.1.-). Catalysed by ADP-ribose diphosphatase: AT705_15485; ADP compounds hydrolase: AT705_11245.
2-Oxosuccinamate <=> Oxaloacetate. 2-Oxosuccinamate + H2O <=> Oxaloacetate + Ammonia (R00348, EC 3.5.1.3). Catalysed by omega-amidase: AT705_11385.
5-Methylcytosine <=> Thymine. 5-Methylcytosine + H2O <=> Thymine + Ammonia (R01411, EC 3.5.4.1). Catalysed by cytosine/creatinine deaminase: AT705_03295.
Cob(I)alamin <=> Cobamide coenzyme. ATP + Cob(I)alamin <=> Triphosphate + Cobamide coenzyme (R01492, EC 2.5.1.17). Catalysed by cob(I)alamin adenosyltransferase: AT705_16005.
Deoxycytidine <=> dCMP. dCMP + H2O <=> Deoxycytidine + Orthophosphate (R01664, EC 3.1.3.5, 3.1.3.-). Catalysed by 5'/3'-nucleotidase: AT705_09110; pyrimidine 5'-nucleotidase: AT705_10280; 5'-nucleotidase / UDP-sugar diphosphatase: ushA.
Pyridoxal <=> Pyridoxamine. Pyridoxamine + H2O + Oxygen <=> Pyridoxal + Ammonia + Hydrogen peroxide (R01710, EC 1.4.3.5). Catalysed by pyridoxamine 5'-phosphate oxidase: AT705_08575, AT705_22840.
Pyridoxal <=> Pyridoxine. Pyridoxine + Oxygen <=> Pyridoxal + Hydrogen peroxide (R01711, EC 1.4.3.5). Catalysed by pyridoxamine 5'-phosphate oxidase: AT705_08575, AT705_22840.
(R)-S-Lactoylglutathione <=> (R)-Lactate. (R)-S-Lactoylglutathione + H2O <=> Glutathione + (R)-Lactate (R01736, EC 3.1.2.6). Catalysed by hydroxyacylglutathione hydrolase: AT705_03535, AT705_07260.
O-Acetyl-L-homoserine <=> L-Homoserine. Acetyl-CoA + L-Homoserine <=> CoA + O-Acetyl-L-homoserine (R01776, EC 2.3.1.31). Catalysed by homoserine O-succinyltransferase/O-acetyltransferase: AT705_17915.
D-Glucosamine <=> D-Glucosamine 6-phosphate. ATP + D-Glucosamine <=> ADP + D-Glucosamine 6-phosphate (R01961, EC 2.7.1.8). Catalysed by glucosamine kinase: AT705_01495.
O-Acetyl-L-homoserine <=> L-Homocysteine. O-Acetyl-L-homoserine + Thiosulfate + Thioredoxin + H+ <=> L-Homocysteine + Sulfite + Thioredoxin disulfide + Acetate (R02026). Catalysed by cystathionine gamma-synthase: AT705_13025.
N-Methylhistamine <=> Methylimidazole acetaldehyde. N-Methylhistamine + H2O + Oxygen <=> Methylimidazole acetaldehyde + Ammonia + Hydrogen peroxide (R04674, EC 1.4.3.4). Catalysed by monoamine oxidase: AT705_03605, AT705_04370.
Arachidonate <=> Phosphatidylcholine. Phosphatidylcholine + H2O <=> 1-Acyl-sn-glycero-3-phosphocholine + Arachidonate (R01317, EC 3.1.1.4). Catalysed by phospholipase A1/A2: AT705_10615.
Nicotinamide-beta-riboside <=> Nicotinamide. Nicotinamide-beta-riboside + Orthophosphate <=> Nicotinamide + alpha-D-Ribose 1-phosphate (R02294, EC 2.4.2.1). Catalysed by purine-nucleoside phosphorylase: deoD.
Nicotinamide-beta-riboside <=> Nicotinamide D-ribonucleotide. Nicotinamide D-ribonucleotide + H2O <=> Nicotinamide-beta-riboside + Orthophosphate (R02323, EC 3.1.3.5). Catalysed by 5'/3'-nucleotidase: AT705_09110; 5'-nucleotidase / UDP-sugar diphosphatase: ushA.
Nicotinamide D-ribonucleotide <=> NAD+. NAD+ + H2O <=> AMP + Nicotinamide D-ribonucleotide (R00103, EC 3.6.1.22, 3.6.1.9). Catalysed by NAD+ diphosphatase: AT705_01515; nucleoside triphosphate diphosphatase: mazG.
Nicotinamide D-ribonucleotide <=> NAD+. ATP + Nicotinamide D-ribonucleotide <=> Diphosphate + NAD+ (R00137, EC 2.7.7.18). Catalysed by nicotinate-nucleotide adenylyltransferase: AT705_06870.
Nicotinamide D-ribonucleotide <=> Nicotinate D-ribonucleotide. Nicotinamide D-ribonucleotide + H2O <=> Nicotinate D-ribonucleotide + Ammonia (R02322, EC 3.5.1.42). Catalysed by nicotinamide-nucleotide amidase: AT705_14945.
Deoxycytidine <=> Deoxyuridine. Deoxycytidine + H2O <=> Deoxyuridine + Ammonia (R02485, EC 3.5.4.5). Catalysed by cytidine deaminase: AT705_21490.
Deoxyuridine <=> dUMP. ATP + Deoxyuridine <=> ADP + dUMP (R02099, EC 2.7.1.21). Catalysed by thymidine kinase: AT705_21340.
Deoxyuridine <=> dUMP. dUMP + H2O <=> Deoxyuridine + Orthophosphate (R02102, EC 3.1.3.5, 3.1.3.-). Catalysed by 5'/3'-nucleotidase: AT705_09110; pyrimidine 5'-nucleotidase: AT705_10280; 5'-nucleotidase / UDP-sugar diphosphatase: ushA.
Deoxyuridine <=> Uracil. Deoxyuridine + Orthophosphate <=> Uracil + 2-Deoxy-D-ribose 1-phosphate (R02484, EC 2.4.2.3, 2.4.2.1). Catalysed by uridine phosphorylase: AT705_21495; purine-nucleoside phosphorylase: deoD.
(R)-Lactaldehyde <=> Methylglyoxal. (R)-Lactaldehyde + NAD+ <=> Methylglyoxal + NADH + H+ (R02527, EC 1.1.1.79). Catalysed by glyoxylate/hydroxypyruvate reductase: AT705_06420.
(R)-S-Lactoylglutathione <=> Methylglyoxal. (R)-S-Lactoylglutathione <=> Glutathione + Methylglyoxal (R02530, EC 4.4.1.5). Catalysed by lactoylglutathione lyase: AT705_02115, AT705_09560.
beta-D-Fructose 6-phosphate <=> alpha-D-Glucose 6-phosphate. alpha-D-Glucose 6-phosphate <=> beta-D-Fructose 6-phosphate (R02740, EC 5.3.1.9). Catalysed by glucose-6-phosphate isomerase: pgi.
2-Deoxy-D-ribose 1-phosphate <=> 2-Deoxy-D-ribose 5-phosphate (R02749, EC 5.4.2.7). Catalysed by phosphopentomutase: AT705_24315.
2-Deoxy-D-ribose 5-phosphate <=> D-Glyceraldehyde 3-phosphate. 2-Deoxy-D-ribose 5-phosphate <=> D-Glyceraldehyde 3-phosphate + Acetaldehyde (R01066, EC 4.1.2.4). Catalysed by deoxyribose-phosphate aldolase: AT705_13425, AT705_16100.
3-Oxoacyl-[acyl-carrier protein] <=> (3R)-3-Hydroxyacyl-[acyl-carrier protein]. (3R)-3-Hydroxyacyl-[acyl-carrier protein] + NADP+ <=> 3-Oxoacyl-[acyl-carrier protein] + NADPH + H+ (R02767, EC 1.1.1.100). Catalysed by 3-oxoacyl-[acyl-carrier protein] reductase: fabG.
(3R)-3-Hydroxyacyl-[acyl-carrier protein] <=> trans-2,3-Dehydroacyl-[acyl-carrier protein]. (3R)-3-Hydroxyacyl-[acyl-carrier protein] <=> trans-2,3-Dehydroacyl-[acyl-carrier protein] + H2O (R10208, EC 4.2.1.59). Catalysed by 3-hydroxyacyl-[acyl-carrier protein] dehydratase / trans-2-decenoyl-[acyl-carrier protein] isomerase: AT705_02500; 3-hydroxyacyl-[acyl-carrier-protein] dehydratase: AT705_19105.
UDP-N-acetylmuramoyl-L-alanine <=> UDP-N-acetylmuramoyl-L-alanyl-D-glutamate. ATP + UDP-N-acetylmuramoyl-L-alanine + D-Glutamate <=> ADP + Orthophosphate + UDP-N-acetylmuramoyl-L-alanyl-D-glutamate (R02783, EC 6.3.2.9). Catalysed by UDP-N-acetylmuramoylalanine--D-glutamate ligase: AT705_10090.
UDP-N-acetylmuramoyl-L-alanyl-gamma-D-glutamyl-L-lysine <=> UDPMurNAc(oyl-L-Ala-D-gamma-Glu-L-Lys-D-Ala-D-Ala). ATP + UDP-N-acetylmuramoyl-L-alanyl-gamma-D-glutamyl-L-lysine + D-Alanyl-D-alanine <=> ADP + Orthophosphate + UDPMurNAc(oyl-L-Ala-D-gamma-Glu-L-Lys-D-Ala-D-Ala) (R04573, EC 6.3.2.10). Catalysed by UDP-N-acetylmuramoyl-tripeptide--D-alanyl-D-alanine ligase: murF.
UDPMurNAc(oyl-L-Ala-D-gamma-Glu-L-Lys-D-Ala-D-Ala) <=> MurAc(oyl-L-Ala-D-gamma-Glu-L-Lys-D-Ala-D-Ala)-diphospho-undecaprenol. UDPMurNAc(oyl-L-Ala-D-gamma-Glu-L-Lys-D-Ala-D-Ala) + di-trans,poly-cis-Undecaprenyl phosphate <=> UMP + MurAc(oyl-L-Ala-D-gamma-Glu-L-Lys-D-Ala-D-Ala)-diphospho-undecaprenol (R05629, EC 2.7.8.13). Catalysed by phospho-N-acetylmuramoyl-pentapeptide-transferase: AT705_10095.
MurAc(oyl-L-Ala-D-gamma-Glu-L-Lys-D-Ala-D-Ala)-diphospho-undecaprenol <=> Undecaprenyl-diphospho-N-acetylmuramoyl-(N-acetylglucosamine)-L-alanyl-gamma-D-glutamyl-L-lysyl-D-alanyl-D-alanine. MurAc(oyl-L-Ala-D-gamma-Glu-L-Lys-D-Ala-D-Ala)-diphospho-undecaprenol + UDP-N-acetyl-alpha-D-glucosamine <=> Undecaprenyl-diphospho-N-acetylmuramoyl-(N-acetylglucosamine)-L-alanyl-gamma-D-glutamyl-L-lysyl-D-alanyl-D-alanine + UDP (R05662, EC 2.4.1.227). Catalysed by UDP-N-acetylglucosamine--N-acetylmuramyl-(pentapeptide) pyrophosphoryl-undecaprenol N-acetylglucosamine transferase: murG.
XTP <=> Xanthosine 5'-phosphate. XTP + H2O <=> Xanthosine 5'-phosphate + Diphosphate (R02720, EC 3.6.1.66). Catalysed by XTP/dITP diphosphohydrolase: AT705_15395.
5-Hydroxyindoleacetaldehyde <=> Serotonin. Serotonin + H2O + Oxygen <=> 5-Hydroxyindoleacetaldehyde + Ammonia + Hydrogen peroxide (R02908, EC 1.4.3.4). Catalysed by monoamine oxidase: AT705_03605, AT705_04370.
Pantetheine <=> Pantetheine 4'-phosphate. ATP + Pantetheine <=> ADP + Pantetheine 4'-phosphate (R02971, EC 2.7.1.33). Catalysed by type III pantothenate kinase: AT705_11335.
Leukotriene B4 <=> Leukotriene A4. Leukotriene A4 + H2O <=> Leukotriene B4 (R03057, EC 3.3.2.6). Catalysed by leukotriene-A4 hydrolase: AT705_11350.
UDP-N-acetylmuramoyl-L-alanine <=> UDP-N-acetylmuramate. ATP + UDP-N-acetylmuramate + L-Alanine <=> ADP + Orthophosphate + UDP-N-acetylmuramoyl-L-alanine (R03193, EC 6.3.2.8). Catalysed by UDP-N-acetylmuramate--alanine ligase: murC (AT705_10075).
O-Acetyl-L-homoserine <=> L-Cystathionine. O-Acetyl-L-homoserine + L-Cysteine <=> L-Cystathionine + Acetate (R03217, EC 2.5.1.48). Catalysed by cystathionine gamma-synthase: AT705_13025.
3-Carboxy-cis,cis-muconate <=> 3,4-Dihydroxybenzoate. 3,4-Dihydroxybenzoate + Oxygen <=> 3-Carboxy-cis,cis-muconate (R01631, EC 1.13.11.3). Catalysed by protocatechuate 3,4-dioxygenase, beta subunit: AT705_08100.
3'-AMP <=> Adenosine. 3'-AMP + H2O <=> Adenosine + Orthophosphate (R01562, EC 3.1.3.6). Catalysed by 5'/3'-nucleotidase: AT705_09110.
3'-UMP <=> Uridine. 3'-UMP + H2O <=> Uridine + Orthophosphate (R01877, EC 3.1.3.6). Catalysed by 5'/3'-nucleotidase: AT705_09110.
Carbamate <=> Carbamoyl phosphate. ATP + Carbamate <=> ADP + Carbamoyl phosphate (R01395, EC 6.3.5.5). Catalysed by carbamoyl-phosphate synthase large subunit: carB; carbamoyl-phosphate synthase small subunit: AT705_02055.
L-Selenocysteine <=> L-Alanine + Hydrogen selenide. L-Selenocysteine + Reduced acceptor <=> Hydrogen selenide + L-Alanine + Acceptor (R03599, EC 4.4.1.16). Catalysed by cysteine desulfurase / selenocysteine lyase: AT705_04200.
Linoleate <=> Phosphatidylcholine. Phosphatidylcholine + H2O <=> 1-Acyl-sn-glycero-3-phosphocholine + Linoleate (R07064, EC 3.1.1.4). Catalysed by phospholipase A1/A2: AT705_10615.
Glutaminyl-tRNA <=> L-Glutamine. ATP + L-Glutamine + tRNA(Gln) <=> AMP + Diphosphate + Glutaminyl-tRNA (R03652, EC 6.1.1.18). Catalysed by glutaminyl-tRNA synthetase: AT705_04135.
Aminoacetone <=> Methylglyoxal. Aminoacetone + H2O + Oxygen <=> Methylglyoxal + Ammonia + Hydrogen peroxide (R02529, EC 1.4.3.4). Catalysed by monoamine oxidase: AT705_03605, AT705_04370.
Phylloquinone <=> Phylloquinol. Phylloquinone + NADH + H+ <=> Phylloquinol + NAD+ (R03816, EC 1.6.5.2). Catalysed by NAD(P)H dehydrogenase (quinone): AT705_02370; NAD(P)H dehydrogenase (quinone): AT705_00275, AT705_20955; NAD(P)H dehydrogenase (quinone): AT705_23500.
3'-CMP <=> Cytidine. 3'-CMP + H2O <=> Cytidine + Orthophosphate (R02370, EC 3.1.3.6). Catalysed by 5'/3'-nucleotidase: AT705_09110.
3-Hydroxyisovaleryl-CoA <=> 3-Methylcrotonyl-CoA. 3-Hydroxyisovaleryl-CoA <=> 3-Methylcrotonyl-CoA + H2O (R04137, EC 4.2.1.17). Catalysed by 3-hydroxyacyl-CoA dehydrogenase / enoyl-CoA hydratase / 3-hydroxybutyryl-CoA epimerase: fadJ; 3-hydroxyacyl-CoA dehydrogenase / enoyl-CoA hydratase / 3-hydroxybutyryl-CoA epimerase / enoyl-CoA isomerase: fadB.
2-Aminoethylphosphonate <=> Phosphonoacetaldehyde. 2-Aminoethylphosphonate + Pyruvate <=> Phosphonoacetaldehyde + L-Alanine (R04152, EC 2.6.1.37). Catalysed by 2-aminoethylphosphonate-pyruvate transaminase: AT705_15130.
Globoside <=> alpha-D-Galactosyl-(1->4)-beta-D-galactosyl-(1->4)-beta-D-glucosyl-(1<->1)-ceramide. alpha-D-Galactosyl-(1->4)-beta-D-galactosyl-(1->4)-beta-D-glucosyl-(1<->1)-ceramide + N-Acetyl-D-galactosamine <=> Globoside + H2O (R04184, EC 3.2.1.52). Catalysed by hexosaminidase: AT705_08170, AT705_10025, AT705_23940.
(2S,3S)-3-Hydroxy-2-methylbutanoyl-CoA <=> 2-Methylacetoacetyl-CoA. (2S,3S)-3-Hydroxy-2-methylbutanoyl-CoA + NAD+ <=> 2-Methylacetoacetyl-CoA + NADH + H+ (R04203, EC 1.1.1.35). Catalysed by 3-hydroxyacyl-CoA dehydrogenase / enoyl-CoA hydratase / 3-hydroxybutyryl-CoA epimerase: fadJ; 3-hydroxyacyl-CoA dehydrogenase / enoyl-CoA hydratase / 3-hydroxybutyryl-CoA epimerase / enoyl-CoA isomerase: fadB.
(2S,3S)-3-Hydroxy-2-methylbutanoyl-CoA <=> 2-Methylbut-2-enoyl-CoA. (2S,3S)-3-Hydroxy-2-methylbutanoyl-CoA <=> 2-Methylbut-2-enoyl-CoA + H2O (R04204, EC 4.2.1.17). Catalysed by 3-hydroxyacyl-CoA dehydrogenase / enoyl-CoA hydratase / 3-hydroxybutyryl-CoA epimerase: fadJ; 3-hydroxyacyl-CoA dehydrogenase / enoyl-CoA hydratase / 3-hydroxybutyryl-CoA epimerase / enoyl-CoA isomerase: fadB.
N-Acetyl-D-galactosaminyl-(N-acetylneuraminyl)-D-galactosyl-D-glucosylceramide <=> GM3. N-Acetyl-D-galactosaminyl-(N-acetylneuraminyl)-D-galactosyl-D-glucosylceramide + H2O <=> GM3 + N-Acetyl-D-galactosamine (R04586, EC 3.2.1.52). Catalysed by hexosaminidase: AT705_08170, AT705_10025, AT705_23940.
5-Hydroxykynurenamine <=> 4,6-Dihydroxyquinoline. 5-Hydroxykynurenamine + H2O + Oxygen <=> 4,6-Dihydroxyquinoline + Ammonia + Hydrogen peroxide + H2O (R04908, EC 1.4.3.4). Catalysed by monoamine oxidase: AT705_03605, AT705_04370.
L-Selenocysteine <=> L-Selenocystathionine. O-Phosphorylhomoserine + L-Selenocysteine <=> L-Selenocystathionine + Orthophosphate (R04944, EC 2.5.1.48). Catalysed by cystathionine gamma-synthase: AT705_13025.
L-Selenocystathionine <=> Selenohomocysteine. L-Selenocystathionine + H2O <=> Selenohomocysteine + Ammonia + Pyruvate (R04941, EC 4.4.1.13). Catalysed by cysteine-S-conjugate beta-lyase: AT705_01520.
Selenohomocysteine <=> L-Selenomethionine. Selenohomocysteine + 5-Methyltetrahydropteroyltri-L-glutamate <=> L-Selenomethionine + Tetrahydropteroyltri-L-glutamate (R09365, EC 2.1.1.13, 2.1.1.14). Catalysed by 5-methyltetrahydrofolate--homocysteine methyltransferase: metH; 5-methyltetrahydropteroyltriglutamate--homocysteine methyltransferase: AT705_23225.
L-Selenomethionine <=> Methaneselenol. L-Selenomethionine + H2O <=> Methaneselenol + Ammonia + 2-Oxobutanoate (R04770, EC 4.4.1.11). Catalysed by methionine-gamma-lyase: AT705_16925.
L-Selenomethionine <=> Selenomethionyl-tRNA(Met). ATP + L-Selenomethionine + tRNA(Met) <=> AMP + Diphosphate + Selenomethionyl-tRNA(Met) (R04773, EC 6.1.1.10). Catalysed by methionyl-tRNA synthetase: AT705_01635, metG (AT705_04575).
L-Selenocysteine <=> L-Selenocystathionine. O-Succinyl-L-homoserine + L-Selenocysteine <=> L-Selenocystathionine + Succinate (R04946, EC 2.5.1.48). Catalysed by cystathionine gamma-synthase: AT705_13025.
GA2 <=> Lactosylceramide. GA2 + H2O <=> Lactosylceramide + N-Acetyl-D-galactosamine (R03492, EC 3.2.1.52). Catalysed by hexosaminidase: AT705_08170, AT705_10025, AT705_23940.
Guanosine 3'-phosphate <=> Guanosine. Guanosine 3'-phosphate + H2O <=> Guanosine + Orthophosphate (R02148, EC 3.1.3.6). Catalysed by 5'/3'-nucleotidase: AT705_09110.
trans-3-Chloroallyl aldehyde <=> trans-3-Chloro-2-propene-1-ol. trans-3-Chloro-2-propene-1-ol + NAD+ <=> trans-3-Chloroallyl aldehyde + NADH + H+ (R05233, EC 1.1.1.1). Catalysed by S-(hydroxymethyl)glutathione dehydrogenase / alcohol dehydrogenase: AT705_01200, AT705_18625; alcohol dehydrogenase, propanol-preferring: AT705_21005.
cis-3-Chloroallyl aldehyde <=> cis-3-Chloro-2-propene-1-ol. cis-3-Chloro-2-propene-1-ol + NAD+ <=> cis-3-Chloroallyl aldehyde + NADH + H+ (R05234, EC 1.1.1.1). Catalysed by S-(hydroxymethyl)glutathione dehydrogenase / alcohol dehydrogenase: AT705_01200, AT705_18625; alcohol dehydrogenase, propanol-preferring: AT705_21005.
Reduced riboflavin <=> Riboflavin. Reduced riboflavin + NADP+ <=> Riboflavin + NADPH + H+ (R05707, EC 1.5.1.41). Catalysed by NAD(P)H-flavin reductase: fre.
L-Allothreonine <=> Glycine. L-Allothreonine <=> Glycine + Acetaldehyde (R06171, EC 4.1.2.48). Catalysed by threonine aldolase: AT705_21185.
1-(1-Alkenyl)-sn-glycero-3-phosphoethanolamine <=> O-1-Alk-1-enyl-2-acyl-sn-glycero-3-phosphoethanolamine. O-1-Alk-1-enyl-2-acyl-sn-glycero-3-phosphoethanolamine + H2O <=> 1-(1-Alkenyl)-sn-glycero-3-phosphoethanolamine + Carboxylate (R07379, EC 3.1.1.4). Catalysed by phospholipase A1/A2: AT705_10615.
Reduced riboflavin <=> Riboflavin. Reduced riboflavin + NAD+ <=> Riboflavin + NADH + H+ (R09750, EC 1.5.1.41). Catalysed by NAD(P)H-flavin reductase: fre.
Linamarin <=> Acetone cyanohydrin. Linamarin + H2O <=> Acetone cyanohydrin + beta-D-Glucose (R10040, EC 3.2.1.21). Catalysed by beta-glucosidase: AT705_21400.
(S)-2-Aminobutanoate <=> 2-Oxobutanoate. (S)-2-Aminobutanoate + 2-Oxoglutarate <=> 2-Oxobutanoate + L-Glutamate (R10991, EC 2.6.1.42). Catalysed by branched-chain amino acid aminotransferase: AT705_10555.
(S)-2-Aminobutanoate <=> gamma-L-Glutamyl-L-2-aminobutyrate. ATP + L-Glutamate + (S)-2-Aminobutanoate <=> ADP + Orthophosphate + gamma-L-Glutamyl-L-2-aminobutyrate (R10993, EC 6.3.2.2). Catalysed by glutamate---cysteine ligase: AT705_06280.
gamma-L-Glutamyl-L-2-aminobutyrate <=> Ophthalmate. ATP + gamma-L-Glutamyl-L-2-aminobutyrate + Glycine <=> ADP + Orthophosphate + Ophthalmate (R10994, EC 6.3.2.3). Catalysed by glutathione synthase: AT705_15445.
H. pylori KDO2-lipid IVA <=> Stearoyl-KDO2-lipid IVA. Octadecanoyl-[acyl-carrier protein] + H. pylori KDO2-lipid IVA <=> Stearoyl-KDO2-lipid IVA + Acyl-carrier protein (R12193, EC 2.3.1.-). Catalysed by Kdo2-lipid IVA lauroyltransferase/acyltransferase: AT705_15475.
Acyl-[acyl-carrier protein] <=> Acyl phosphate. Acyl-[acyl-carrier protein] + Orthophosphate <=> Acyl phosphate + Acyl-carrier protein (R12240, EC 2.3.1.274). Catalysed by phosphate acyltransferase: AT705_05495.
Daidzin <=> Daidzein. Daidzin + H2O <=> Daidzein + beta-D-Glucose (R13051, EC 3.2.1.21). Catalysed by beta-glucosidase: AT705_21400.
Acyl-[acyl-carrier protein] + Malonyl-[acyl-carrier protein] <=> 3-Oxoacyl-[acyl-carrier protein] + CO2 + Acyl-carrier protein (R02768, EC 2.3.1.179, 2.3.1.41). Catalysed by 3-oxoacyl-[acyl-carrier-protein] synthase I: AT705_00250; 3-oxoacyl-[acyl-carrier-protein] synthase II: AT705_05475.

[Other genes on the map]
AT705_01155: cytochrome [K00404; EC 7.1.1.9]
AT705_01150: peptidase S41 [K00405]
AT705_01140: cytochrome [K00406]
AT705_01145: cytochrome oxidase [K00407]
AT705_14125: ubiquinol-cytochrome c reductase iron-sulfur subunit [K00411; EC 7.1.1.8]
AT705_14130: cytochrome [K00412]
AT705_14135: cytochrome [K00413]
AT705_13150: acyl-CoA desaturase [K00507; EC 1.14.19.1]
AT705_12065: ATP synthase subunit alpha [K02111; EC 7.1.2.2, 7.2.2.1]
AT705_12055: ATP synthase subunit beta [K02112; EC 7.1.2.2, 7.2.2.1]
AT705_12070: ATP F0F1 synthase subunit delta [K02113]
atpC (AT705_12050): ATP synthase F0F1 subunit epsilon [K02114]
AT705_12060: ATP F0F1 synthase subunit gamma [K02115]
AT705_13535: cytochrome oxidase subunit I [K02274; EC 7.1.1.9]
AT705_13530: cytochrome B559 subunit alpha [K02275; EC 7.1.1.9]
AT705_13545: MFS transporter [K02276; EC 7.1.1.9]
AT705_01510: glucosamine-6-phosphate deaminase [K02564; EC 3.5.99.6]
AT705_14345: hypothetical protein [K02843; EC 2.4.99.24]
AT705_10110: cell division protein FtsI [K03587; EC 3.4.16.4]
AT705_15850: penicillin-binding protein 1B [K05365; EC 2.4.99.28, 3.4.16.4]
AT705_13035: penicillin-sensitive transpeptidase [K05366; EC 2.4.99.28, 3.4.16.4]
AT705_07815: penicillin-binding protein 1C [K05367; EC 2.4.99.28]
AT705_06885: penicillin-binding protein 2 [K05515; EC 3.4.16.4]
AT705_06900: D-alanyl-D-alanine carboxypeptidase [K07258; EC 3.4.16.4]
AT705_08705: cytochrome [K08738]
AT705_01595: hypothetical protein [K10531; EC 1.14.13.195, 1.14.13.196]
AT705_10875: hypothetical protein [K10531; EC 1.14.13.195, 1.14.13.196]
AT705_19300: oxidoreductase [K22770]
AT705_22145: N-acylglucosamine 2-epimerase [K29027; EC 5.3.1.7]
AT705_11095: isomerase/hydrolase [K29029; EC 5.3.2.2]

[Modules complete in this genome]
Valine/isoleucine biosynthesis, pyruvate => valine / 2-oxobutanoate => isoleucine (M00019)
Serine biosynthesis, glycerate-3P => serine (M00020)
Cysteine biosynthesis, serine => cysteine (M00021)
Shikimate pathway, phosphoenolpyruvate + erythrose-4P => chorismate (M00022)
Tryptophan biosynthesis, chorismate => tryptophan (M00023)
Riboflavin biosynthesis, plants and bacteria, GTP => riboflavin/FMN/FAD (M00125)
Tetrahydrofolate biosynthesis, GTP => THF (M00126)
Histidine biosynthesis, PRPP => histidine (M00026)
Ornithine biosynthesis, glutamate => ornithine (M00028)
De novo purine biosynthesis, PRPP + glutamine => IMP (M00048)
Adenine ribonucleotide biosynthesis, IMP => ADP,ATP (M00049)
Guanine ribonucleotide biosynthesis, IMP => GDP,GTP (M00050)
Pyrimidine ribonucleotide biosynthesis, UMP => UDP/UTP,CDP/CTP (M00052)
Cytochrome c oxidase, cbb3-type (M00156)
Deoxyribonucleotide biosynthesis, ADP/GDP/CDP/UDP => dATP/dGTP/dCTP/dUTP (M00053)
Leucine degradation, leucine => acetoacetate + acetyl-CoA (M00036)
beta-Oxidation, acyl-CoA synthesis (M00086)
Polyamine biosynthesis, arginine => agmatine => putrescine => spermidine (M00133)
CMP-KDO biosynthesis, ribulose-5P => CMP-KDO (M00063)
Histidine degradation, histidine => N-formiminoglutamate => glutamate (M00045)
Succinate dehydrogenase, prokaryotes (M00149)
Citrate cycle, first carbon oxidation, oxaloacetate => 2-oxoglutarate (M00010)
Citrate cycle, second carbon oxidation, 2-oxoglutarate => oxaloacetate (M00011)
Glyoxylate cycle (M00012)
Glycolysis, core module involving three-carbon compounds (M00002)
Gluconeogenesis, oxaloacetate => fructose-6P (M00003)
Pentose phosphate pathway (Pentose phosphate cycle) (M00004)
PRPP biosynthesis, ribose-5P => PRPP (M00005)
Pentose phosphate pathway, oxidative phase, glucose-6P => ribulose-5P (M00006)
Glycolysis (Embden-Meyerhof pathway), glucose => pyruvate (M00001)
NAD biosynthesis, aspartate => quinolinate => NAD (M00115)
Ubiquinone biosynthesis, prokaryotes, chorismate (+ polyprenyl-PP) => ubiquinol (M00117)
Glutathione biosynthesis, glutamate => glutathione (M00118)
Pentose phosphate pathway, non-oxidative phase, fructose-6P => ribose-5P (M00007)
Entner-Doudoroff pathway, glucose-6P => glyceraldehyde-3P + pyruvate (M00008)
Citrate cycle (TCA cycle, Krebs cycle) (M00009)
Proline biosynthesis, glutamate => proline (M00015)
Lysine biosynthesis, succinyl-DAP pathway, aspartate => lysine (M00016)
Methionine biosynthesis, aspartate => homoserine => methionine (M00017)
Threonine biosynthesis, aspartate => homoserine => threonine (M00018)
Coenzyme A biosynthesis, pantothenate => CoA (M00120)
Heme biosynthesis, plants and bacteria, glutamate => heme (M00121)
Cobalamin biosynthesis, cobyrinate a,c-diamide => cobalamin (M00122)
Biotin biosynthesis, pimeloyl-ACP/CoA => biotin (M00123)
Pyridoxal phosphate biosynthesis, erythrose-4P => pyridoxal-P (M00124)
Assimilatory sulfate reduction, sulfate => H2S (M00176)
Cytochrome bc1 complex respiratory unit (M00151)
Cytochrome c oxidase, prokaryotes (M00155)
UDP-Glc biosynthesis, Glc => UDP-Glc (M00549)
Betaine biosynthesis, choline => betaine (M00555)
Glycine cleavage system (M00621)
Isoleucine biosynthesis, threonine => 2-oxobutanoate => isoleucine (M00570)
F-type ATPase, prokaryotes and chloroplasts (M00157)
Phosphate acetyltransferase-acetate kinase pathway, acetyl-CoA => acetate (M00579)
Leucine biosynthesis, 2-oxoisovalerate => 2-oxoisocaproate (M00432)
Fatty acid biosynthesis, initiation (M00082)
Fatty acid biosynthesis, elongation (M00083)
CAM (Crassulacean acid metabolism), dark (M00168)
Pyruvate oxidation, pyruvate => acetyl-CoA (M00307)
beta-Oxidation (M00087)
Phosphatidylethanolamine (PE) biosynthesis, PA => PS => PE (M00093)
Arginine biosynthesis, ornithine => arginine (M00844)
Siroheme biosynthesis, glutamyl-tRNA => siroheme (M00846)
Prodigiosin biosynthesis, L-proline => prodigiosin (M00837)
Glycogen biosynthesis, glucose-1P => glycogen/starch (M00854)
Lipoic acid biosynthesis, plants and bacteria, octanoyl-ACP => dihydrolipoyl-E2/H (M00881)
Molybdenum cofactor biosynthesis, GTP => molybdenum cofactor (M00880)
Hydroxyproline degradation, trans-4-hydroxy-L-proline => 2-oxoglutarate (M00948)
Proline degradation, proline => glutamate (M00970)
UDP-GlcNAc biosynthesis, prokaryotes, Fru-6P => UDP-GlcNAc (M00909)
UDP-MurNAc biosynthesis, Fru-6P => UDP-MurNAc (M00995)
UDP-MurNAc biosynthesis, anhMurNAc => UDP-MurNAc (M00996)
UDP-Galf biosynthesis, UDP-Glc => UDP-Galf (M01004)
Methylcitrate cycle (M00982)

[Related pathways]
Glycolysis / Gluconeogenesis; Citrate cycle (TCA cycle); Pentose phosphate pathway; Pentose and glucuronate interconversions; Fructose and mannose metabolism; Galactose metabolism; Ascorbate and aldarate metabolism; Fatty acid biosynthesis; Fatty acid degradation; Mycolic acid biosynthesis; Ubiquinone and other terpenoid-quinone biosynthesis; Oxidative phosphorylation; Arginine biosynthesis; Purine metabolism; Pyrimidine metabolism; Alanine, aspartate and glutamate metabolism; Glycine, serine and threonine metabolism; Monobactam biosynthesis; Cysteine and methionine metabolism; Valine, leucine and isoleucine degradation; Valine, leucine and isoleucine biosynthesis; Lysine biosynthesis; Lysine degradation; Arginine and proline metabolism; Carbapenem biosynthesis; Prodigiosin biosynthesis; Histidine metabolism; Tyrosine metabolism; Phenylalanine metabolism; Benzoate degradation; Tryptophan metabolism; Phenylalanine, tyrosine and tryptophan biosynthesis; Novobiocin biosynthesis; beta-Alanine metabolism; Taurine and hypotaurine metabolism; Phosphonate and phosphinate metabolism; Selenocompound metabolism; Cyanoamino acid metabolism; D-Amino acid metabolism; Glutathione metabolism; Starch and sucrose metabolism; Other glycan degradation; Amino sugar and nucleotide sugar metabolism; Streptomycin biosynthesis; Polyketide sugar unit biosynthesis; Lipopolysaccharide biosynthesis; Biosynthesis of various nucleotide sugars; Exopolysaccharide biosynthesis; Peptidoglycan biosynthesis; Teichoic acid biosynthesis; Glycerolipid metabolism; Inositol phosphate metabolism; Glycerophospholipid metabolism; Ether lipid metabolism; Arachidonic acid metabolism; alpha-Linolenic acid metabolism; Sphingolipid metabolism; Pyruvate metabolism; Dioxin degradation; Xylene degradation; Chloroalkane and chloroalkene degradation; Naphthalene degradation; Aminobenzoate degradation; Glyoxylate and dicarboxylate metabolism; Nitrotoluene degradation; Propanoate metabolism; Styrene degradation; Butanoate metabolism; C5-Branched dibasic acid metabolism; One carbon pool by folate; Methane metabolism; Carbon fixation by Calvin cycle; Other carbon fixation pathways; Thiamine metabolism; Riboflavin metabolism; Vitamin B6 metabolism; Nicotinate and nicotinamide metabolism; Pantothenate and CoA biosynthesis; Biotin metabolism; Lipoic acid metabolism; Folate biosynthesis; Porphyrin metabolism; Terpenoid backbone biosynthesis; Pinene, camphor and geraniol degradation; Nitrogen metabolism; Sulfur metabolism; Caprolactam degradation; Degradation of flavonoids; Steroid degradation; Biosynthesis of various plant secondary metabolites; Biosynthesis of unsaturated fatty acids; Biosynthesis of siderophore group nonribosomal peptides
